Lactobacillus plantarum strain RI-511 (Tjmoutinho/Lactobacillus), a genome-scale metabolic model of Lactiplantibacillus plantarum: subsystems with one or two reactions
The model file names no subsystems; reactions are grouped by the subsystem or pathway that their identifiers have in BiGG, VMH, KEGG or MetaCyc, so a group may be only a fragment of its pathway.

1. Isochorismate pyruvate-hydrolase, EC 3.3.2.1
   H2O + Isochorismate -> Pyruvate + 2,3-Dihydroxy-2,3-dihydrobenzoate  (cytosol)
   Genes: 1590_._374_._peg_._2127
Subsystem: Biosynthesis of siderophore group nonribosomal peptides

1. trans-2-Methyl-5-isopropylhexa-2,5-dienal dehydrogenase, EC 1.2.1.-
   H2O + NAD + trans-2-Methyl-5-isopropylhexa-2,5-dienal <-> NADH + 2 H+ + trans-2-Methyl-5-isopropylhexa-2,5-dienoic acid  (cytosol)
   Genes: 1590_._374_._peg_._812
2. cis-2-Methyl-5-isopropylhexa-2,5-dienal dehydrogenase, EC 1.2.1.-
   H2O + NAD + cis-2-Methyl-5-isopropylhexa-2,5-dienal <-> NADH + 2 H+ + cis-2-Methyl-5-isopropylhexa-2,5-dienoic acid  (cytosol)
   Genes: 1590_._374_._peg_._812
Subsystem: Limonene and pinene degradation

1. S-ribosylhomocysteine lyase, EC 4.4.1.21
   S-Ribosylhomocysteine -> Homocysteine + 4-5-dihydroxy-2-3-pentanedione  (cytosol)
   Genes: 1590_._374_._peg_._1693 or 1590_._374_._peg_._967
Subsystem: S-adenosyl-L-methionine cycle I

1. Guanosine aminohydrolase, EC 3.5.4.15
   H2O + H+ + Guanosine <-> NH3 + Xanthosine  (cytosol)
   Genes: 1590_._374_._peg_._797
Subsystem: superpathway of purines degradation in plants

1. Spermidine:putrescine 4-aminobutyltransferase (propane-1,3-diamine-forming), EC 2.5.1.44, 2.5.1.45
   Putrescine + Spermidine <-> 1,3-Propanediamine + Homospermidine  (cytosol)
   Genes: 1590_._374_._peg_._1967
Subsystem: homospermidine biosynthesis

1. diphosphate phosphohydrolase, EC 3.6.1.1
   H2O + PPi -> 2 Phosphate + H+  (cytosol)
   Genes: 1590_._374_._peg_._1975
Subsystem: (aminomethyl)phosphonate degradation

1. Putrescine:putrescine 4-aminobutyltransferase (ammonia-forming), EC 2.5.1.44
   2 Putrescine <-> NH3 + Homospermidine  (cytosol)
   Genes: 1590_._374_._peg_._1967
Subsystem: Tropane, piperidine and pyridine alkaloid biosynthesis

1. galactarate hydro-lyase (5-dehydro-4-deoxy-D-glucarate-forming), EC 4.2.1.42
   D-Mucic acid -> H2O + 5-Dehydro-4-deoxy-D-glucarate  (cytosol)
   Genes: 1590_._374_._peg_._3100 or 1590_._374_._peg_._3102
2. rxn07493, EC 2.7.7.-, 2.7.7.69
   Phosphate + H+ + GDP-L-galactose <-> GDP + L-Galactose 1-phosphate  (cytosol)
   Genes: 1590_._374_._peg_._2394
Subsystem: Ascorbate and aldarate metabolism

1. 2-deoxy-D-gluconate 3-dehydrogenase, EC 1.1.1.125
   NAD + 2-Deoxy-D-gluconate <-> NADH + H+ + 3-Dehydro-2-deoxy-D-gluconate  (cytosol)
   Genes: 1590_._374_._peg_._608
Subsystem: 2-deoxy-D-glucose 6-phosphate degradation

1. 1D-myo-Inositol 1-phosphate phosphohydrolase, EC 3.1.3.25
   H2O + Inositol 1-phosphate -> Phosphate + L-Inositol  (cytosol)
   Genes: 1590_._374_._peg_._2541
2. 1D-myo-Inositol 4-phosphate phosphohydrolase, EC 3.1.3.25
   H2O + Inositol 4-phosphate -> Phosphate + L-Inositol  (cytosol)
   Genes: 1590_._374_._peg_._2541
Subsystem: Inositol phosphate metabolism

1. N-(D-1-carboxyethyl)-beta-alanine:NAD+ oxidoreductase (beta-alanine-forming), EC 1.5.1.26
   H2O + NAD + beta-Alanopine <-> NADH + Pyruvate + H+ + beta-Alanine  (cytosol)
   Genes: 1590_._374_._peg_._2390
Subsystem: pyruvate fermentation to opines

1. L-Citrulline N5-carbamoyldihydrolase, EC 3.5.1.20
   H2O + 2 H+ + Citrulline <-> CO2 + NH3 + Ornithine  (cytosol)
   Genes: 1590_._374_._peg_._1841 or 1590_._374_._peg_._2238 or 1590_._374_._peg_._503 or 1590_._374_._peg_._813
Subsystem: L-proline biosynthesis II (from arginine)

1. UDP-N-acetyl-D-mannosamine:N-acetyl-beta-D-glucosaminyldiphosphoundecaprenol beta-1,4-N-acetylmannosaminyltransferase, EC 2.4.1.187
   UDP-N-acetyl-D-mannosamine + Undecaprenyl diphospho N-acetyl-glucosamine <-> UDP + N-Acetyl-beta-D-mannosaminyl-1,4-N-acetyl-D- glucosaminyldiphosphoundecaprenol  (cytosol)
   Genes: 1590_._374_._peg_._2307
Subsystem: poly(ribitol phosphate) wall teichoic acid biosynthesis I (B. subtilis)

1. sucrose:sucrose 1'-beta-D-fructosyltransferase, EC 2.4.1.99
   2 Sucrose <-> D-Glucose + 1F-beta-D-Fructosylsucrose  (cytosol)
   Genes: 1590_._374_._peg_._1298 or 1590_._374_._peg_._2308
Subsystem: fructan biosynthesis

1. glycerol transport in/out via diffusion reversible
   Glycerol [cytosol] <-> Glycerol [extracellular]
   Genes: 1590_._374_._peg_._1356 or 1590_._374_._peg_._204 or 1590_._374_._peg_._2458 or 1590_._374_._peg_._257 or 1590_._374_._peg_._551 or 1590_._374_._peg_._789
Subsystem: glycerol degradation I

1. ATP:3'-dephospho-CoA 5-triphosphoribosyltransferase, EC 2.4.2.52, 2.7.8.25
   ATP + Dephospho-CoA <-> Adenine + 2'-(5''-triphosphoribosyl)-3'-dephospho-CoA  (cytosol)
   Genes: 1590_._374_._peg_._1341
Subsystem: citrate lyase activation

1. rxn03762, EC 2.5.1.66
   L-Arginine + Glyceraldehyde3-phosphate <-> Phosphate + H+ + L-N2-(2-Carboxyethyl)arginine  (cytosol)
   Genes: 1590_._374_._peg_._2648 or 1590_._374_._peg_._2776
Subsystem: Clavulanic acid biosynthesis

1. acetyl-CoA:acetoacetyl-CoA C-acetyltransferase (thioester-hydrolysing, carboxymethyl-forming), EC 2.3.3.10, 4.1.3.5
   H2O + Acetyl-CoA + Acetoacetyl-CoA -> CoA + H+ + HMG-CoA  (cytosol)
   Genes: 1590_._374_._peg_._1127
Subsystem: Synthesis and degradation of ketone bodies

1. Glutathione: 15-HPETE oxidoreductase, EC 1.11.1.9
   2 GSH + 15(S)-HPETE <-> H2O + Oxidized glutathione + 15(S)-HETE  (cytosol)
   Genes: 1590_._374_._peg_._32
2. Glutathione: 5-HPETE oxidoreductase, EC 1.11.1.9
   2 GSH + 5(S)-HPETE <-> H2O + Oxidized glutathione + 5-HETE  (cytosol)
   Genes: 1590_._374_._peg_._32
Subsystem: Arachidonic acid metabolism

1. ATP:lipoate adenylyltransferase, EC 2.7.7.63
   ATP + Lipoate <-> PPi + Lipoyl-AMP  (cytosol)
   Genes: 1590_._374_._peg_._1960 or 1590_._374_._peg_._2878
Subsystem: Lipoic acid metabolism

1. UDP galactose:undecaprenyl-phosphate galactose phosphotransferase, EC 2.7.8.6
   UDP-galactose + Undecaprenylphosphate <-> UMP + alpha-D-Galactosyl-diphosphoundecaprenol  (cytosol)
   Genes: 1590_._374_._peg_._1095 or 1590_._374_._peg_._2233
Subsystem: succinoglycan biosynthesis

1. rxn03921, EC 1.2.1.-
   H2O + NAD + 1-Hydroxy-2-naphthaldehyde <-> NADH + 2 H+ + 1-Hydroxy-2-naphthoate  (cytosol)
   Genes: 1590_._374_._peg_._812
2. 2-formylbenzoate:NAD+ oxidoreductase, EC 1.2.1.78
   H2O + NAD + o-Formylbenzoic acid <-> NADH + 2 H+ + Phthalate  (cytosol)
   Genes: 1590_._374_._peg_._812
Subsystem: Polycyclic aromatic hydrocarbon degradation

1. trans-3-Chloro-2-propene-1-ol:NAD+ oxidoreductase, EC 1.1.1.1
   NAD + trans-3-Chloro-2-propene-1-ol <-> NADH + H+ + 3-Chloroallyl aldehyde  (cytosol)
   Genes: 1590_._374_._peg_._1035 or 1590_._374_._peg_._2124 or 1590_._374_._peg_._3015 or 1590_._374_._peg_._832 or 1590_._374_._peg_._917 or 1590_._374_._peg_._953
2. cis-3-Chloro-2-propene-1-ol:NAD+ oxidoreductase, EC 1.1.1.1
   NAD + cis-3-Chloro-2-propene-1-ol <-> NADH + H+ + cis-3-Chloroallyl aldehyde  (cytosol)
   Genes: 1590_._374_._peg_._1035 or 1590_._374_._peg_._2124 or 1590_._374_._peg_._3015 or 1590_._374_._peg_._832 or 1590_._374_._peg_._917 or 1590_._374_._peg_._953
Subsystem: Chloroalkane and chloroalkene degradation

1. S-Adenosyl-L-methionine:5,7,4'-trihydroxyflavone 4'-O-methyltransferase, EC 2.1.1.75
   S-Adenosyl-L-methionine + Apigenin <-> S-Adenosyl-homocysteine + H+ + Acacetin  (cytosol)
   Genes: 1590_._374_._peg_._2095 or 1590_._374_._peg_._3211 or 1590_._374_._peg_._3323
Subsystem: Flavone and flavonol biosynthesis

1. Farnesyl diphosphate:Isopentenyl diphosphate farnesyl cistransferase, EC 2.5.1.-
   Isopentenyldiphosphate + Farnesyldiphosphate -> PPi + H+ + trans,trans,cis-Geranylgeranyl diphosphate  (cytosol)
   Genes: 1590_._374_._peg_._1142
Subsystem: rubber biosynthesis

1. nitrite:NADP+ oxidoreductase, EC 1.7.1.2, 1.7.1.3
   H2O + NADP + Nitrite <-> NADPH + H+ + Nitrate  (cytosol)
   Genes: 1590_._374_._peg_._1444
Subsystem: Nitrogen metabolism

1. dimethylallyl-diphosphate:leachianone-G 2''-dimethylallyltransferase, EC 2.5.1.71
   DMAPP + Leachianone G <-> PPi + H+ + Sophoraflavanone G  (cytosol)
   Genes: 1590_._374_._peg_._2197
Subsystem: sophoraflavanone G biosynthesis

1. galactitol-1-phosphate:NAD+ oxidoreductase, EC 1.1.1.251
   NAD + Galactitol 1-phosphate <-> NADH + L-Tagatose 6-phosphate  (cytosol)
   Genes: 1590_._374_._peg_._1831
Subsystem: galactitol degradation

1. Phosphoenolpyruvate:glycerone phosphotransferase, EC 2.7.1.121
   Phosphoenolpyruvate + Glycerone <-> Pyruvate + Glycerone-phosphate  (cytosol)
   Genes: 1590_._374_._peg_._256 or 1590_._374_._peg_._256 or 1590_._374_._peg_._255 or (1590_._374_._peg_._253 or 1590_._374_._peg_._254)
Subsystem: glycerol degradation V

1. primary_alcohol:NAD+ oxidoreductase, EC 1.1.1.1, 1.1.1.71
   NAD + 1-Alcohol <-> NADH + H+ + RCHO  (cytosol)
   Genes: 1590_._374_._peg_._1035 or 1590_._374_._peg_._2124 or 1590_._374_._peg_._3015 or 1590_._374_._peg_._832 or 1590_._374_._peg_._917 or 1590_._374_._peg_._953
2. Acetyl-CoA:acetyl-CoA C-acetyltransferase, EC 2.3.1.9
   2 Acetyl-CoA -> CoA + Acetoacetyl-CoA  (cytosol)
Subsystem: Fatty Acid Degradation

1. rxn11040, EC 1.1.1.343, 1.1.1.44
   NAD + 6-Phospho-D-gluconate <-> NADH + CO2 + D-Ribulose5-phosphate  (cytosol)
   Genes: 1590_._374_._peg_._2214 or 1590_._374_._peg_._3108
Subsystem: heterolactic fermentation

1. F(1)-ATPase, EC 3.6.3.14, 7.1.2.2
   ADP [cytosol] + Phosphate [cytosol] + 4 H+ [extracellular] <-> H2O [cytosol] + ATP [cytosol] + 3 H+ [cytosol]
   Genes: 1590_._374_._peg_._2649 and 1590_._374_._peg_._2650 and 1590_._374_._peg_._2651 and 1590_._374_._peg_._2652
Subsystem: ATP biosynthesis

1. alanine racemase, EC 5.1.1.1
   L-Alanine <-> D-Alanine  (cytosol)
   Genes: 1590_._374_._peg_._2942 or (1590_._374_._peg_._1703 or 1590_._374_._peg_._1772)
2. D-AlanineD-Alanine ligase (ADP-forming), EC 6.3.2.4
   ATP + 2 D-Alanine -> ADP + Phosphate + H+ + Ala-Ala  (cytosol)
Subsystem: D-Alanine metabolism

1. (S)-malate hydro-lyase (fumarate-forming), EC 4.2.1.2
   L-Malate <-> H2O + Fumarate  (cytosol)
   Genes: 1590_._374_._peg_._758
Subsystem: Citrate cycle (TCA cycle)

1. CTP:3-deoxy-D-manno-octulosonate cytidylyltransferase, EC 2.7.7.38
   CTP + KDO -> PPi + H+ + CMP-KDO  (cytosol)
   Genes: 1590_._374_._peg_._1143
Subsystem: Lipopolysaccharide biosynthesis

1. D-lactate dehydrogenase, EC 1.1.-.-, 1.1.2.4, 1.1.5.-
   D-Lactate + Ubiquinone-8 -> Pyruvate + Ubiquinol-8  (cytosol)
   Genes: 1590_._374_._peg_._1136 or 1590_._374_._peg_._2280
Subsystem: superpathway of methylglyoxal degradation

1. dihydronicotinamide adenine dinucleotide-coenzyme Q reductase, EC 1.6.5.2, 1.6.5.3, 1.6.5.9
   NADH + H+ + Ubiquinone-8 -> NAD + Ubiquinol-8  (cytosol)
   Genes: 1590_._374_._peg_._849
Subsystem: aerobic respiration I (cytochrome c)

1. 2'-hydroxybiphenyl-2-sulfinate sulfohydrolase, EC 3.13.1.3
   H2O + 2'-Hydroxybiphenyl-2-sulfinate <-> Sulfite + 2-Biphenylol  (cytosol)
   Genes: 1590_._374_._peg_._260 or 1590_._374_._peg_._275 or 1590_._374_._peg_._68
Subsystem: dibenzothiophene desulfurization

1. 3-Ketolactose galactohydrolase, EC 3.2.1.23
   H2O + 3-Ketolactose <-> beta-D-Glucose + 3-Keto-beta-D-galactose  (cytosol)
   Genes: 1590_._374_._peg_._578
Subsystem: lactose degradation II

1. violaxanthin-neoxanthin isomerase (epoxide-opening), EC 5.3.99.9
   Violaxanthin <-> Neoxanthin  (cytosol)
   Genes: 1590_._374_._peg_._3182 or 1590_._374_._peg_._3207 or 1590_._374_._peg_._642
2. violaxanthin-neoxanthin isomerase (epoxide-opening), EC 5.3.99.9
   9'-cis-Neoxanthin <-> 9-cis-Violaxanthin  (cytosol)
   Genes: 1590_._374_._peg_._3182 or 1590_._374_._peg_._3207 or 1590_._374_._peg_._642
Subsystem: Carotenoid biosynthesis

1. (Z)-phenylacetaldehyde-oxime hydro-lyase, EC 4.99.1.7
   (Z)-Phenylacetaldehyde oxime <-> H2O + Benzyl cyanide  (cytosol)
   Genes: 1590_._374_._peg_._2942
Subsystem: Cyanoamino acid metabolism

1. geranylgeranyl-diphosphate:isopentenyl-diphosphate transtransferase, EC 2.5.1.81
   Isopentenyldiphosphate + Geranylgeranyl diphosphate -> PPi + H+ + pendp  (cytosol)
   Genes: (1590_._374_._peg_._2594 or 1590_._374_._peg_._3355) or 1590_._374_._peg_._2593
Subsystem: ophiobolin F biosynthesis

1. Trichloroethanol:NAD+ oxidoreductase, EC 1.1.1.1
   NADH + H+ + Chloral hydrate <-> H2O + NAD + Trichloroethanol  (cytosol)
   Genes: 1590_._374_._peg_._1035 or 1590_._374_._peg_._2124 or 1590_._374_._peg_._3015 or 1590_._374_._peg_._832 or 1590_._374_._peg_._917 or 1590_._374_._peg_._953
Subsystem: Metabolism of xenobiotics by cytochrome P450

1. CMP-N-acetylneuraminate:alpha-N-acetylneuraminyl-2,3-beta-D-galactoside alpha-2,8-N-acetylneuraminyltransferase, EC 2.4.99.8
   CMP-N-acetylneuraminate + GM3 <-> CMP + H+ + GD3  (cytosol)
   Genes: 1590_._374_._peg_._2176
2. D-Galactosyl-N-acetyl-D-galactosaminyl-(N-acetylneuraminyl)-D- galactosyl-D-glucosylceramide galactohydrolase, EC 3.2.1.23
   H2O + GM1 <-> Galactose + GM2  (cytosol)
   Genes: 1590_._374_._peg_._578
Subsystem: Glycosphingolipid biosynthesis - ganglio series

1. 4-Carboxymuconolactone carboxy-lyase, EC 4.1.1.44
   H+ + 4-Carboxymuconolactone -> CO2 + 3-oxoadipate-enol-lactone  (cytosol)
   Genes: 1590_._374_._peg_._1016
2. 4-hydroxybenzoate,NADPH:oxygen oxidoreductase (1-hydroxylating, decarboxylating), EC 1.14.13.64
   H2O + NADP + CO2 + Quinol -> NADPH + O2 + 2 H+ + 4-Hydroxybenzoate  (cytosol)
Subsystem: Benzoate degradation

1. S-methylmethionine homocysteine transmethylase, EC 2.1.1.10
   Homocysteine + S-Methyl-L-methionine <-> 2 L-Methionine + H+  (cytosol)
   Genes: 1590_._374_._peg_._1484
Subsystem: L-methionine salvage from L-homocysteine

1. 2-Isopentenyl-diphosphate:ATP delta2-isopentenyltransferase, EC 2.5.1.-, 2.5.1.112
   ATP + DMAPP <-> PPi + H+ + Isopentenyl-ATP  (cytosol)
   Genes: 1590_._374_._peg_._1462
2. 2-Isopentenyl-diphosphate:ADP delta2-isopentenyltransferase, EC 2.5.1.-, 2.5.1.112
   ADP + DMAPP <-> PPi + H+ + Isopentenyl-ADP  (cytosol)
   Genes: 1590_._374_._peg_._1462
Subsystem: Zeatin biosynthesis

1. rxn04658, EC 1.2.1.-
   NADPH + H+ + N2-Acetyl-L-aminoadipyl-delta-phosphate -> NADP + Phosphate + N2-Acetyl-L-aminoadipate semialdehyde  (cytosol)
   Genes: 1590_._374_._peg_._812
Subsystem: L-lysine biosynthesis V

1. (2E,6E)-farnesyl-diphosphate lyase [(3E,6E)-alpha-farnesene-forming], EC 4.2.3.46
   Farnesyldiphosphate <-> PPi + H+ + alpha-Farnesene  (cytosol)
   Genes: 1590_._374_._peg_._1156
Subsystem: Sesquiterpenoid and triterpenoid biosynthesis

1. 5-fluorouridine monophosphate:diphosphate phospho-alpha-D-ribosyl-transferase, EC 2.4.2.10
   PRPP + 5-FU <-> PPi + 5-Fluorouridine monophosphate  (cytosol)
   Genes: 1590_._374_._peg_._1566
2. 5'-deoxy-5-fluorocytidine aminohydrolase, EC 3.5.4.5
   H2O + H+ + 5'-Deoxy-5-fluorocytidine <-> NH3 + Doxifluridine  (cytosol)
   Genes: 1590_._374_._peg_._2179
Subsystem: Drug metabolism - other enzymes

1. AMID5, EC 3.5.1.4
   H2O + Acrylamide -> NH3 + Acrylate  (cytosol)
   Genes: 1590_._374_._peg_._2828
Subsystem: Styrene degradation

1. methyloxaloacetate carboxy-lyase (2-oxobutanoate-forming), EC 4.1.1.3
   CO2 + 2-Oxobutyrate <-> H+ + Methyloxaloacetate  (cytosol)
   Genes: 1590_._374_._peg_._2061
Subsystem: C5-Branched dibasic acid metabolism

1. 4-Hydroxyphenylpyruvate:oxygen oxidoreductase (decarboxylating), EC 1.2.3.13
   O2 + 2 p-hydroxyphenylpyruvate <-> 2 CO2 + 2 4-Hydroxyphenylacetate  (cytosol)
   Genes: 1590_._374_._peg_._1322 or 1590_._374_._peg_._1324 or 1590_._374_._peg_._1802 or 1590_._374_._peg_._1804 or 1590_._374_._peg_._1971
2. 3,4-Dihydroxyphenylethyleneglycol:NAD+ oxidoreductase, EC 1.1.1.1
   NAD + 3,4-Dihydroxyphenylethyleneglycol <-> NADH + H+ + 3,4-Dihydroxymandelaldehyde  (cytosol)
   Genes: 1590_._374_._peg_._1035 or 1590_._374_._peg_._2124 or 1590_._374_._peg_._3015 or 1590_._374_._peg_._832 or 1590_._374_._peg_._917 or 1590_._374_._peg_._953
Subsystem: Tyrosine metabolism

1. ATP:Sedoheptulose 7-phosphate 1-phosphotransferase, EC 2.7.1.11
   ATP + Sedoheptulose7-phosphate <-> ADP + H+ + Sedoheptulose 1,7-bisphosphate  (cytosol)
   Genes: 1590_._374_._peg_._2315 or (1590_._374_._peg_._1864 or 1590_._374_._peg_._299)
Subsystem: sedoheptulose bisphosphate bypass

1. D-glucose-6-phosphate:NADP+ 1-oxidoreductase, EC 1.1.1.363, 1.1.1.49
   NADP + D-glucose-6-phosphate <-> NADPH + H+ + 6-phospho-D-glucono-1-5-lactone  (cytosol)
   Genes: 1590_._374_._peg_._1601
Subsystem: pentose phosphate pathway (oxidative branch) I

1. D-Arabinonate hydro-lyase, EC 4.2.1.5
   D-Arabinonate <-> H2O + 2-Dehydro-3-deoxy-D-xylonate  (cytosol)
   Genes: 1590_._374_._peg_._232
Subsystem: superpathway of pentose and pentitol degradation

1. UDP-N-acetyl-D-glucosamine:undecaprenyl-phosphate N-acetyl-D-glucosamine phosphotransferase, EC 2.7.8.33
   UDP-N-acetylglucosamine + Undecaprenylphosphate -> UMP + Undecaprenyl diphospho N-acetyl-glucosamine  (cytosol)
Subsystem: enterobacterial common antigen biosynthesis

1. 4-methyl-2-oxopentanoate:NAD+ oxidoreductase (CoA-mehtylpropanoylating), EC 1.2.1.25
   NAD + CoA + 4MOP -> NADH + CO2 + Isovaleryl-CoA  (cytosol)
Subsystem: L-leucine degradation I

1. Squalene synthase, EC 2.5.1.21
   NADP + 2 PPi + H+ + Supraene -> NADPH + 2 Farnesyldiphosphate  (cytosol)
Subsystem: superpathway of ergosterol biosynthesis I

1. (S)-3-methyl-2-oxopentanoate:NAD+ 2-oxidoreductase (CoA-methylbutanoylating), EC 1.2.1.-, 1.2.1.25
   NAD + CoA + 3MOP -> NADH + CO2 + 2-Methylbutyryl-CoA  (cytosol)
Subsystem: L-isoleucine degradation I